One subsystem of akk_GCF_018847015.1 (Zhangjyfree/fast-mic-manuscript), a genome-scale metabolic model of an organism or community that the file does not name: 9 reactions and 3 genes.

1. (S)-malate:NAD+ oxidoreductase, EC 1.1.1.37
   NAD + L-Malate ⇌ H+ + NADH + Oxaloacetate  (cytosol)
   Genes: NZ_CP072018_1_345

2. acetyl-CoA:oxaloacetate C-acetyltransferase (thioester-hydrolysing), EC 2.3.3.3, 2.3.3.16, 2.3.3.1
   H2O + Acetyl-CoA + Oxaloacetate → H+ + CoA + Citrate  (cytosol)
   Genes: NZ_CP072018_1_175

3. citrate hydroxymutase, EC 4.2.1.3
   Citrate ⇌ Isocitrate  (cytosol)
   Genes: NZ_CP072018_1_884

4. isocitrate hydro-lyase (cis-aconitate-forming), EC 4.2.1.3
   Isocitrate ⇌ H2O + cis-Aconitate  (cytosol)
   Genes: NZ_CP072018_1_884

5. citrate hydro-lyase (cis-aconitate-forming), EC 4.2.1.3
   Citrate ⇌ H2O + cis-Aconitate  (cytosol)
   Genes: NZ_CP072018_1_884

6. isocitrate hydro-lyase (cis-aconitate-forming), EC 4.2.1.3
   D-threo-Isocitric acid ⇌ H2O + cis-Aconitate  (cytosol)
   Genes: NZ_CP072018_1_884

7. isocitrate hydro-lyase (cis-aconitate-forming), EC 4.2.1.3
   D-erythro-Isocitric acid ⇌ H2O + cis-Aconitate  (cytosol)
   Genes: NZ_CP072018_1_884

8. citrate hydroxymutase, EC 4.2.1.3
   Citrate ⇌ D-threo-Isocitric acid  (cytosol)
   Genes: NZ_CP072018_1_884

9. citrate hydroxymutase, EC 4.2.1.3
   Citrate ⇌ D-erythro-Isocitric acid  (cytosol)
   Genes: NZ_CP072018_1_884

Genes: NZ_CP072018_1_345, NZ_CP072018_1_175, NZ_CP072018_1_884

Subsystem: glyoxylate cycle